# Metabolic pathways - Mycobacterium tuberculosis HKBS1 (part 3 of 8)
KEGG pathway mtq01100
Organism: Mycobacterium tuberculosis HKBS1 (Prokaryotes > Bacteria > Actinomycetota > Mycobacterium)
Genes are placed on KEGG's reference pathway by orthology. The organism may not use every step.

Methylcitrate cycle (module M00982, complete in this genome):
4) (Z)-But-2-ene-1,2,3-tricarboxylate <=> (2S,3R)-3-Hydroxybutane-1,2,3-tricarboxylate. (2S,3R)-3-Hydroxybutane-1,2,3-tricarboxylate <=> (Z)-But-2-ene-1,2,3-tricarboxylate + H2O (R04425, EC 4.2.1.99). Catalysed by aconitate hydratase A / 2-methylisocitrate dehydratase: acn.
5) (2S,3R)-3-Hydroxybutane-1,2,3-tricarboxylate <=> Succinate. (2S,3R)-3-Hydroxybutane-1,2,3-tricarboxylate <=> Pyruvate + Succinate (R00409, EC 4.1.3.30). Catalysed by isocitrate/methylisocitrate lyase: icl (HKBS1_0485), aceAb (HKBS1_2011).
6) Succinate <=> Fumarate. Reaction R02164 (HKBS1_0265, sdhA, HKBS1_0264, sdhB, sdhC, sdhD, frdA, frdB, frdC, frdD), as in step 8 of module M00009.
7) Fumarate <=> (S)-Malate. Reaction R01082 (fumC), as in step 9 of module M00009.
8) (S)-Malate <=> Oxaloacetate. Reaction R00342 (mdh), as in step 10 of module M00009. Alternatively: Reaction R00361 (mqo), as in step 10 of module M00009.

Pyrimidine deoxyribonucleotide biosynthesis, UDP => dTTP (module M00938, complete in this genome):
1) UDP <=> dUDP. Reaction R02018 (HKBS1_0594, nrdE, nrdB, nrdF1, nrdF2), as in step 7 of module M00053.
2) dUDP <=> dUTP. Reaction R02331 (ndk), as in step 8 of module M00053.
3) dUTP <=> dUMP. dUTP + H2O <=> dUMP + Diphosphate (R02100, EC 3.6.1.23). Catalysed by dUTP diphosphatase: dut (HKBS1_2847).
4) dUMP <=> dTMP. dUMP + 5,10-Methylenetetrahydrofolate <=> Dihydrofolate + dTMP (R02101, EC 2.1.1.45). Catalysed by thymidylate synthase: thyA (HKBS1_2915). Alternatively: 5,10-Methylenetetrahydrofolate + dUMP + NADPH + H+ <=> Tetrahydrofolate + dTMP + NADP+ (R06613, EC 2.1.1.148). Catalysed by thymidylate synthase (FAD): thyX (HKBS1_2905).
5) dTMP <=> dTDP. ATP + dTMP <=> ADP + dTDP (R02094, EC 2.7.4.9). Catalysed by dTMP kinase: tmk (HKBS1_3433).
6) dTDP <=> dTTP. ATP + dTDP <=> ADP + dTTP (R02093, EC 2.7.4.6). Catalysed by nucleoside-diphosphate kinase: ndk.

UDP-MurNAc biosynthesis, Fru-6P => UDP-MurNAc (module M00995, complete in this genome):
1) D-Fructose 6-phosphate <=> D-Glucosamine 6-phosphate. L-Glutamine + D-Fructose 6-phosphate <=> L-Glutamate + D-Glucosamine 6-phosphate (R00768, EC 2.6.1.16). Catalysed by glutamine---fructose-6-phosphate transaminase (isomerizing): glmS (HKBS1_3651).
2) D-Glucosamine 6-phosphate <=> alpha-D-Glucosamine 1-phosphate. alpha-D-Glucosamine 1-phosphate <=> D-Glucosamine 6-phosphate (R02060, EC 5.4.2.10). Catalysed by phosphoglucosamine mutase: glmM (HKBS1_3656).
3) alpha-D-Glucosamine 1-phosphate <=> N-Acetyl-alpha-D-glucosamine 1-phosphate. Acetyl-CoA + alpha-D-Glucosamine 1-phosphate <=> CoA + N-Acetyl-alpha-D-glucosamine 1-phosphate (R05332, EC 2.3.1.157). Catalysed by bifunctional UDP-N-acetylglucosamine pyrophosphorylase / glucosamine-1-phosphate N-acetyltransferase: glmU (HKBS1_1072).
4) N-Acetyl-alpha-D-glucosamine 1-phosphate <=> UDP-N-acetyl-alpha-D-glucosamine. UTP + N-Acetyl-alpha-D-glucosamine 1-phosphate <=> Diphosphate + UDP-N-acetyl-alpha-D-glucosamine (R00416, EC 2.7.7.23). Catalysed by bifunctional UDP-N-acetylglucosamine pyrophosphorylase / glucosamine-1-phosphate N-acetyltransferase: glmU.
5) UDP-N-acetyl-alpha-D-glucosamine <=> UDP-N-acetyl-3-(1-carboxyvinyl)-D-glucosamine. Phosphoenolpyruvate + UDP-N-acetyl-alpha-D-glucosamine <=> UDP-N-acetyl-3-(1-carboxyvinyl)-D-glucosamine + Orthophosphate (R00660, EC 2.5.1.7). Catalysed by UDP-N-acetylglucosamine 1-carboxyvinyltransferase: murA (HKBS1_1400).
6) UDP-N-acetyl-3-(1-carboxyvinyl)-D-glucosamine <=> UDP-N-acetylmuramate. UDP-N-acetylmuramate + NAD+ <=> UDP-N-acetyl-3-(1-carboxyvinyl)-D-glucosamine + NADH + H+ (R03191, EC 1.3.1.98). Catalysed by UDP-N-acetylmuramate dehydrogenase: murB (HKBS1_0502). Alternatively: UDP-N-acetylmuramate + NADP+ <=> UDP-N-acetyl-3-(1-carboxyvinyl)-D-glucosamine + NADPH + H+ (R03192, EC 1.3.1.98). Catalysed by UDP-N-acetylmuramate dehydrogenase: murB.

Glyoxylate cycle (module M00012, complete in this genome):
1) Acetyl-CoA + Oxaloacetate <=> Citrate. Reaction R00351 (citA, gltA2, gltA1), as in step 1 of module M00009.
2) Citrate <=> cis-Aconitate. Reaction R01325 (acn), as in step 2 of module M00009.
3) cis-Aconitate <=> Isocitrate. Reaction R01900 (acn), as in step 2 of module M00009.
4) Isocitrate <=> Glyoxylate. Isocitrate <=> Succinate + Glyoxylate (R00479, EC 4.1.3.1). Catalysed by isocitrate/methylisocitrate lyase: icl, aceAb.
5) Acetyl-CoA + Glyoxylate <=> (S)-Malate. (S)-Malate + CoA <=> Acetyl-CoA + H2O + Glyoxylate (R00472, EC 2.3.3.9). Catalysed by malate synthase: glcB (HKBS1_1930).
6) (S)-Malate <=> Oxaloacetate. Reaction R00342 (mdh), as in step 10 of module M00009.

Ornithine-ammonia cycle (module M00978, complete in this genome):
1) Ammonia <=> L-Glutamine. ATP + L-Glutamate + Ammonia <=> ADP + Orthophosphate + L-Glutamine (R00253, EC 6.3.1.2). Catalysed by glutamine synthetase: glnA3 (HKBS1_1971), glnA1 (HKBS1_2347), glnA2 (HKBS1_2349), glnA4 (HKBS1_3012).
2) L-Glutamine <=> Carbamoyl phosphate. 2 ATP + L-Glutamine + HCO3- + H2O <=> 2 ADP + Orthophosphate + L-Glutamate + Carbamoyl phosphate (R00575, EC 6.3.5.5). Catalysed by carbamoyl-phosphate synthase large subunit: carB (HKBS1_1477); carbamoyl-phosphate synthase small subunit: carA (HKBS1_1476).
3) Carbamoyl phosphate <=> L-Citrulline. Carbamoyl phosphate + L-Ornithine <=> Orthophosphate + L-Citrulline (R01398, EC 2.1.3.3). Catalysed by ornithine carbamoyltransferase: argF (HKBS1_1750).
4) L-Citrulline <=> N-(L-Arginino)succinate. ATP + L-Citrulline + L-Aspartate <=> AMP + Diphosphate + N-(L-Arginino)succinate (R01954, EC 6.3.4.5). Catalysed by argininosuccinate synthase: argG (HKBS1_1752).
5) N-(L-Arginino)succinate <=> L-Arginine. N-(L-Arginino)succinate <=> Fumarate + L-Arginine (R01086, EC 4.3.2.1). Catalysed by argininosuccinate lyase: argH (HKBS1_1753).
6) L-Arginine <=> CO2 + Ammonia. L-Arginine + 2 H2O <=> L-Ornithine + CO2 + 2 Ammonia (R13308, EC 3.5.3.27). Catalysed by arginine dihydrolase: HKBS1_2455.

Mycolic acid biosynthesis, meromycolic acid + alpha-carboxyacyl-CoA + trehalose => TMM => TDM/mAGP/GMM (module M00887, complete in this genome):
1) Very-long-chain acyl-CoA <=> Very-long-chain alpha-carboxyacyl-CoA. ATP + Very-long-chain acyl-CoA + HCO3- <=> ADP + Orthophosphate + Very-long-chain alpha-carboxyacyl-CoA (R13256, EC 6.4.1.-). Catalysed by acetyl-CoA/propionyl-CoA/long-chain acyl-CoA carboxylase, biotin carboxylase, biotin carboxyl carrier protein: accA3; long-chain acyl-CoA carboxylase carboxyl transferase subunit: accD4 (HKBS1_4024); propionyl-CoA/long-chain acyl-CoA carboxylase carboxyl transferase subunit: accD5 (HKBS1_3468); acyl-CoA carboxylase epsilon subunit: HKBS1_3469.
2) New starting compound: Meromycolic acid <=> Meromycoloyl-[acp Pks13]. ATP + Meromycolic acid + Acyl-carrier protein <=> AMP + Diphosphate + Meromycoloyl-[acp Pks13] (R13274, EC 6.2.1.-). Catalysed by fatty acyl-AMP ligase FadD32: fadD32 (HKBS1_4026).
3) Meromycoloyl-[acp Pks13] + Very-long-chain alpha-carboxyacyl-CoA + alpha,alpha-Trehalose <=> Trehalose mycolic-beta-ketoester. Meromycoloyl-[acp] + Very-long-chain alpha-carboxyacyl-CoA + alpha,alpha-Trehalose <=> Trehalose mycolic-beta-ketoester + CoA + CO2 + Acyl-carrier protein (R13275). Catalysed by polyketide synthase 13: pks13 (HKBS1_4025).
4) Trehalose mycolic-beta-ketoester <=> Trehalose monomycolate. Trehalose monomycolate + NADP+ <=> Trehalose mycolic-beta-ketoester + NADPH + H+ (R13276). Catalysed by mycolic acid reductase: HKBS1_2656.
5) Trehalose monomycolate <=> Trehalose dimycolate. 2 Trehalose monomycolate <=> alpha,alpha-Trehalose + Trehalose dimycolate (R13277, EC 2.3.1.122). Catalysed by diacylglycerol O-acyltransferase / trehalose O-mycolyltransferase / mycolyltransferase Ag85: fbpC (HKBS1_0139), fbpB (HKBS1_1979), fbpA (HKBS1_4029).
6) From the product of step 4: Trehalose monomycolate <=> mAGP. Trehalose monomycolate + AGP <=> alpha,alpha-Trehalose + mAGP (R13278, EC 2.3.1.-). Catalysed by diacylglycerol O-acyltransferase / trehalose O-mycolyltransferase / mycolyltransferase Ag85: fbpC, fbpB, fbpA.
7) From the product of step 4: Trehalose monomycolate + D-Glucose <=> Glucose monomycolate. Trehalose monomycolate + D-Glucose <=> alpha,alpha-Trehalose + Glucose monomycolate (R13280, EC 2.3.1.-). Catalysed by diacylglycerol O-acyltransferase / trehalose O-mycolyltransferase / mycolyltransferase Ag85: fbpC, fbpB, fbpA.

Ornithine biosynthesis, glutamate => ornithine (module M00028, complete in this genome):
1) L-Glutamate <=> N-Acetyl-L-glutamate. Acetyl-CoA + L-Glutamate <=> CoA + N-Acetyl-L-glutamate (R00259, EC 2.3.1.1). Catalysed by amino-acid N-acetyltransferase: HKBS1_2898; glutamate N-acetyltransferase / amino-acid N-acetyltransferase: argJ (HKBS1_1747); N-acetylglutamate synthase: HKBS1_0445.
2) N-Acetyl-L-glutamate <=> N-Acetyl-L-glutamate 5-phosphate. ATP + N-Acetyl-L-glutamate <=> ADP + N-Acetyl-L-glutamate 5-phosphate (R02649, EC 2.7.2.8). Catalysed by acetylglutamate kinase: argB (HKBS1_1748).
3) N-Acetyl-L-glutamate 5-phosphate <=> N-Acetyl-L-glutamate 5-semialdehyde. N-Acetyl-L-glutamate 5-semialdehyde + Orthophosphate + NADP+ <=> N-Acetyl-L-glutamate 5-phosphate + NADPH + H+ (R03443, EC 1.2.1.38). Catalysed by N-acetyl-gamma-glutamyl-phosphate reductase: argC (HKBS1_1746).
4) N-Acetyl-L-glutamate 5-semialdehyde <=> N-Acetylornithine. N-Acetylornithine + 2-Oxoglutarate <=> N-Acetyl-L-glutamate 5-semialdehyde + L-Glutamate (R02283, EC 2.6.1.11). Catalysed by acetylornithine/N-succinyldiaminopimelate aminotransferase: argD.
5) N-Acetylornithine <=> L-Ornithine. N-Acetylornithine + L-Glutamate <=> L-Ornithine + N-Acetyl-L-glutamate (R02282, EC 2.3.1.35). Catalysed by glutamate N-acetyltransferase / amino-acid N-acetyltransferase: argJ.

Guanine ribonucleotide biosynthesis, IMP => GDP,GTP (module M00050, complete in this genome):
1) IMP <=> Xanthosine 5'-phosphate. IMP + NAD+ + H2O <=> Xanthosine 5'-phosphate + NADH + H+ (R01130, EC 1.1.1.205). Catalysed by IMP dehydrogenase: guaB3 (HKBS1_3611), guaB2 (HKBS1_3612).
2) Xanthosine 5'-phosphate <=> GMP. ATP + Xanthosine 5'-phosphate + Ammonia <=> AMP + Diphosphate + GMP (R01230, EC 6.3.5.2). Catalysed by GMP synthase (glutamine-hydrolysing): guaA (HKBS1_3597). Alternatively: ATP + Xanthosine 5'-phosphate + L-Glutamine + H2O <=> AMP + Diphosphate + GMP + L-Glutamate (R01231, EC 6.3.5.2). Catalysed by GMP synthase (glutamine-hydrolysing): guaA.
3) GMP <=> GDP. ATP + GMP <=> ADP + GDP (R00332, EC 2.7.4.8). Catalysed by guanylate kinase: gmk (HKBS1_1483).
4) GDP <=> GTP. ATP + GDP <=> ADP + GTP (R00330, EC 2.7.4.6). Catalysed by nucleoside-diphosphate kinase: ndk.

Pyrimidine ribonucleotide biosynthesis, UMP => UDP/UTP,CDP/CTP (module M00052, complete in this genome):
1) UMP <=> UDP. ATP + UMP <=> ADP + UDP (R00158, EC 2.7.4.22). Catalysed by uridylate kinase: pyrH (HKBS1_3035).
2) UDP <=> UTP. ATP + UDP <=> ADP + UTP (R00156, EC 2.7.4.6). Catalysed by nucleoside-diphosphate kinase: ndk.
3) UTP <=> CTP. ATP + UTP + Ammonia <=> ADP + Orthophosphate + CTP (R00571, EC 6.3.4.2). Catalysed by CTP synthase: pyrG (HKBS1_1793). Alternatively: ATP + UTP + L-Glutamine + H2O <=> ADP + Orthophosphate + CTP + L-Glutamate (R00573, EC 6.3.4.2). Catalysed by CTP synthase: pyrG.
4) CTP <=> CDP. ATP + CDP <=> ADP + CTP (R00570, EC 2.7.4.6). Catalysed by nucleoside-diphosphate kinase: ndk.

NAD biosynthesis, aspartate => quinolinate => NAD (module M00115, complete in this genome):
1) L-Aspartate <=> Iminoaspartate. L-Aspartate + Oxygen <=> Iminoaspartate + Hydrogen peroxide (R00481, EC 1.4.3.16). Catalysed by L-aspartate oxidase: nadB (HKBS1_1687).
2) Iminoaspartate <=> Quinolinate. Quinolinate + 2 H2O + Orthophosphate <=> Iminoaspartate + Glycerone phosphate (R04292, EC 2.5.1.72). Catalysed by quinolinate synthase: nadA (HKBS1_1686).
3) Quinolinate <=> Nicotinate D-ribonucleotide. Nicotinate D-ribonucleotide + Diphosphate + CO2 <=> Quinolinate + 5-Phospho-alpha-D-ribose 1-diphosphate (R03348, EC 2.4.2.19). Catalysed by nicotinate-nucleotide pyrophosphorylase (carboxylating): nadC (HKBS1_1688).
4) Nicotinate D-ribonucleotide <=> Deamino-NAD+. ATP + Nicotinate D-ribonucleotide <=> Diphosphate + Deamino-NAD+ (R03005, EC 2.7.7.1, 2.7.7.18). Catalysed by nicotinate-nucleotide adenylyltransferase: nadD (HKBS1_2563); HTH-type transcriptional regulator, transcriptional repressor of NAD biosynthesis genes: nadR (HKBS1_0228).
5) Deamino-NAD+ <=> NAD+. ATP + Deamino-NAD+ + L-Glutamine + H2O <=> AMP + Diphosphate + NAD+ + L-Glutamate (R00257, EC 6.3.5.1). Catalysed by NAD+ synthase (glutamine-hydrolysing): nadE (HKBS1_2584).

Pantothenate biosynthesis, valine/L-aspartate => pantothenate (module M00119, complete in this genome):
1) L-Valine <=> 3-Methyl-2-oxobutanoic acid. Reaction R01214 (ilvE), as in step 5 of module M00019.
2) 3-Methyl-2-oxobutanoic acid <=> 2-Dehydropantoate. 5,10-Methylenetetrahydrofolate + 3-Methyl-2-oxobutanoic acid + H2O <=> Tetrahydrofolate + 2-Dehydropantoate (R01226, EC 2.1.2.11). Catalysed by 3-methyl-2-oxobutanoate hydroxymethyltransferase: panB (HKBS1_2353).
3) 2-Dehydropantoate <=> (R)-Pantoate. (R)-Pantoate + NADP+ <=> 2-Dehydropantoate + NADPH + H+ (R02472, EC 1.1.1.169). Catalysed by 2-dehydropantoate 2-reductase: HKBS1_2722.
4) New starting compound: L-Aspartate <=> beta-Alanine. L-Aspartate <=> beta-Alanine + CO2 (R00489, EC 4.1.1.11, 4.1.1.15). Catalysed by aspartate 1-decarboxylase: panD (HKBS1_3814); glutamate decarboxylase: gadB (HKBS1_3646).
5) (R)-Pantoate + beta-Alanine <=> Pantothenate. ATP + (R)-Pantoate + beta-Alanine <=> AMP + Diphosphate + Pantothenate (R02473, EC 6.3.2.1). Catalysed by pantoate--beta-alanine ligase: panC (HKBS1_3815).

Coenzyme A biosynthesis, pantothenate => CoA (module M00120, complete in this genome):
1) Pantothenate <=> D-4'-Phosphopantothenate. ATP + Pantothenate <=> ADP + D-4'-Phosphopantothenate (R03018, EC 2.7.1.33). Catalysed by type I pantothenate kinase: coaA (HKBS1_1159); type III pantothenate kinase: HKBS1_3813.
2) D-4'-Phosphopantothenate <=> (R)-4'-Phosphopantothenoyl-L-cysteine. CTP + D-4'-Phosphopantothenate + L-Cysteine <=> CMP + Diphosphate + (R)-4'-Phosphopantothenoyl-L-cysteine (R04231, EC 6.3.2.5). Catalysed by phosphopantothenoylcysteine decarboxylase / phosphopantothenate---cysteine ligase: dfp (HKBS1_1485).
3) (R)-4'-Phosphopantothenoyl-L-cysteine <=> Pantetheine 4'-phosphate. (R)-4'-Phosphopantothenoyl-L-cysteine <=> Pantetheine 4'-phosphate + CO2 (R03269, EC 4.1.1.36). Catalysed by phosphopantothenoylcysteine decarboxylase / phosphopantothenate---cysteine ligase: dfp.
4) Pantetheine 4'-phosphate <=> Dephospho-CoA. ATP + Pantetheine 4'-phosphate <=> Diphosphate + Dephospho-CoA (R03035, EC 2.7.7.3). Catalysed by pantetheine-phosphate adenylyltransferase: coaD (HKBS1_3121).
5) Dephospho-CoA <=> CoA. ATP + Dephospho-CoA <=> ADP + CoA (R00130, EC 2.7.1.24). Catalysed by dephospho-CoA kinase: coaE (HKBS1_1724).

Biotin biosynthesis, pimeloyl-ACP/CoA => biotin (module M00123, complete in this genome):
1) Pimeloyl-[acyl-carrier protein] <=> 8-Amino-7-oxononanoate. Pimeloyl-[acyl-carrier protein] + L-Alanine <=> 8-Amino-7-oxononanoate + Acyl-carrier protein + CO2 (R10124, EC 2.3.1.47). Catalysed by 8-amino-7-oxononanoate synthase: bioF2 (HKBS1_0037), HKBS1_1676.
2) New starting compound: Pimeloyl-CoA <=> 8-Amino-7-oxononanoate. Pimeloyl-CoA + L-Alanine <=> 8-Amino-7-oxononanoate + CoA + CO2 (R03210, EC 2.3.1.47). Catalysed by 8-amino-7-oxononanoate synthase: bioF2, HKBS1_1676.
3) 8-Amino-7-oxononanoate <=> 7,8-Diaminononanoate. S-Adenosyl-L-methionine + 8-Amino-7-oxononanoate <=> S-Adenosyl-4-methylthio-2-oxobutanoate + 7,8-Diaminononanoate (R03231, EC 2.6.1.62). Catalysed by adenosylmethionine---8-amino-7-oxononanoate aminotransferase: bioA (HKBS1_1675).
4) 7,8-Diaminononanoate <=> Dethiobiotin. ATP + 7,8-Diaminononanoate + CO2 <=> ADP + Orthophosphate + Dethiobiotin (R03182, EC 6.3.3.3). Catalysed by dethiobiotin synthetase: bioD (HKBS1_1677).
5) Dethiobiotin <=> Biotin. Dethiobiotin + Sulfur donor + 2 S-Adenosyl-L-methionine + 2 e- + 2 H+ <=> Biotin + 2 L-Methionine + 2 5'-Deoxyadenosine (R01078, EC 2.8.1.6). Catalysed by biotin synthase: bioB (HKBS1_1681).

Ergothioneine biosynthesis, bacteria, histidine => ergothioneine (module M01062, complete in this genome):
1) L-Glutamate + L-Cysteine <=> gamma-L-Glutamyl-L-cysteine. ATP + L-Glutamate + L-Cysteine <=> ADP + Orthophosphate + gamma-L-Glutamyl-L-cysteine (R00894, EC 6.3.2.2). Catalysed by glutamate---cysteine ligase: gshA (HKBS1_3922); glutamate---cysteine ligase / carboxylate-amine ligase: HKBS1_0450.
2) New starting compound: L-Histidine <=> Hercynine. L-Histidine + 3 S-Adenosyl-L-methionine + H+ <=> Hercynine + 3 S-Adenosyl-L-homocysteine (R01169, EC 2.1.1.44). Catalysed by L-histidine Nalpha-methyltransferase: HKBS1_3919.
3) gamma-L-Glutamyl-L-cysteine + Hercynine <=> gamma-L-Glutamyl-S-(hercyn-2-yl)-L-cysteine S-oxide. Hercynine + gamma-L-Glutamyl-L-cysteine + Oxygen <=> gamma-L-Glutamyl-S-(hercyn-2-yl)-L-cysteine S-oxide + H2O (R11013, EC 1.14.99.50). Catalysed by gamma-glutamyl hercynylcysteine S-oxide synthase: HKBS1_3921.
4) gamma-L-Glutamyl-S-(hercyn-2-yl)-L-cysteine S-oxide <=> S-(Hercyn-2-yl)-L-cysteine S-oxide. gamma-L-Glutamyl-S-(hercyn-2-yl)-L-cysteine S-oxide + H2O <=> S-(Hercyn-2-yl)-L-cysteine S-oxide + L-Glutamate (R11021, EC 3.5.1.118). Catalysed by gamma-glutamyl hercynylcysteine S-oxide hydrolase: HKBS1_3920.
5) S-(Hercyn-2-yl)-L-cysteine S-oxide <=> Ergothioneine. S-(Hercyn-2-yl)-L-cysteine S-oxide + Reduced acceptor <=> Ergothioneine + Pyruvate + Ammonia + Acceptor (R11023, EC 4.4.1.36). Catalysed by hercynylcysteine S-oxide lyase: HKBS1_3918.

Galactofuranan biosynthesis, decaprenyl phosphate + UDP-GlcNAc (+ dTDP-Rha/UDP-Galf) => GL-5 (module M00888, complete in this genome):
1) Decaprenol phosphate + UDP-N-acetyl-D-glucosamine <=> GlcNAc-pyrophosphoryldecaprenol. UDP-N-acetyl-D-glucosamine + Decaprenol phosphate <=> UMP + GlcNAc-pyrophosphoryldecaprenol (R12075, EC 2.7.8.35). Catalysed by UDP-GlcNAc:undecaprenyl-phosphate/decaprenyl-phosphate GlcNAc-1-phosphate transferase: rfe (HKBS1_1387).
2) GlcNAc-pyrophosphoryldecaprenol + dTDP-L-rhamnose <=> Rhamnosyl-N-acetyl-glucosaminyl-decaprenyl diphosphate. dTDP-L-rhamnose + GlcNAc-pyrophosphoryldecaprenol <=> dTDP + Rhamnosyl-N-acetyl-glucosaminyl-decaprenyl diphosphate (R12077, EC 2.4.1.289). Catalysed by N-acetylglucosaminyl-diphospho-decaprenol L-rhamnosyltransferase: wbbL1 (HKBS1_3453).
3) Rhamnosyl-N-acetyl-glucosaminyl-decaprenyl diphosphate + UDP-alpha-D-galactofuranose <=> Glycolipid 3. UDP-alpha-D-galactofuranose + Rhamnosyl-N-acetyl-glucosaminyl-decaprenyl diphosphate <=> UDP + Glycolipid 3 (R12078, EC 2.4.1.287). Catalysed by rhamnopyranosyl-N-acetylglucosaminyl-diphospho-decaprenol beta-1,3/1,4-galactofuranosyltransferase: HKBS1_4006.
4) Glycolipid 3 <=> Glycolipid 4. UDP-alpha-D-galactofuranose + Glycolipid 3 <=> UDP + Glycolipid 4 (R12079, EC 2.4.1.287). Catalysed by rhamnopyranosyl-N-acetylglucosaminyl-diphospho-decaprenol beta-1,3/1,4-galactofuranosyltransferase: HKBS1_4006.
5) Glycolipid 4 <=> Glycolipid 5. UDP-alpha-D-galactofuranose + Glycolipid 4 <=> UDP + Glycolipid 5 (R12080, EC 2.4.1.288). Catalysed by galactofuranosylgalactofuranosylrhamnosyl-N-acetylglucosaminyl-diphospho-decaprenol beta-1,5/1,6-galactofuranosyltransferase: glfT (HKBS1_4033).

GABA (gamma-Aminobutyrate) shunt (module M00027, complete in this genome):
1) L-Glutamate <=> 4-Aminobutanoate. L-Glutamate <=> 4-Aminobutanoate + CO2 (R00261, EC 4.1.1.15). Catalysed by glutamate decarboxylase: gadB.
2) 4-Aminobutanoate <=> Succinate semialdehyde. 4-Aminobutanoate + 2-Oxoglutarate <=> Succinate semialdehyde + L-Glutamate (R01648, EC 2.6.1.19). Catalysed by 4-aminobutyrate aminotransferase / (S)-3-amino-2-methylpropionate transaminase / 5-aminovalerate transaminase: gabT (HKBS1_2738).
3) Succinate semialdehyde <=> Succinate. Succinate semialdehyde + NAD+ + H2O <=> Succinate + NADH + H+ (R00713, EC 1.2.1.16). Catalysed by succinate-semialdehyde dehydrogenase / glutarate-semialdehyde dehydrogenase: gabD1 (HKBS1_0250), gabD2 (HKBS1_1829). Alternatively: Succinate semialdehyde + NADP+ + H2O <=> Succinate + NADPH + H+ (R00714, EC 1.2.1.16, 1.2.1.79). Catalysed by succinate-semialdehyde dehydrogenase / glutarate-semialdehyde dehydrogenase: gabD1, gabD2.

Adenine ribonucleotide biosynthesis, IMP => ADP,ATP (module M00049, complete in this genome):
1) IMP <=> N6-(1,2-Dicarboxyethyl)-AMP. GTP + IMP + L-Aspartate <=> GDP + Orthophosphate + N6-(1,2-Dicarboxyethyl)-AMP (R01135, EC 6.3.4.4). Catalysed by adenylosuccinate synthase: purA (HKBS1_0373).
2) N6-(1,2-Dicarboxyethyl)-AMP <=> AMP. N6-(1,2-Dicarboxyethyl)-AMP <=> Fumarate + AMP (R01083, EC 4.3.2.2). Catalysed by adenylosuccinate lyase: purB.
3) AMP <=> ADP. ATP + AMP <=> 2 ADP (R00127, EC 2.7.4.3). Catalysed by adenylate kinase: adk (HKBS1_0769).
4) ADP <=> ATP. ATP + NDP <=> ADP + Nucleoside triphosphate (R00331, EC 2.7.4.6). Catalysed by nucleoside-diphosphate kinase: ndk.

Assimilatory sulfate reduction, sulfate => H2S (module M00176, complete in this genome):
1) Sulfate <=> Adenylyl sulfate. ATP + Sulfate <=> Diphosphate + Adenylyl sulfate (R00529, EC 2.7.7.4). Catalysed by bifunctional enzyme CysN/CysC: cysN (HKBS1_1370); sulfate adenylyltransferase subunit 2: cysD (HKBS1_1369).
2) Adenylyl sulfate <=> 3'-Phosphoadenylyl sulfate. ATP + Adenylyl sulfate <=> ADP + 3'-Phosphoadenylyl sulfate (R00509, EC 2.7.1.25). Catalysed by bifunctional enzyme CysN/CysC: cysN.
3) 3'-Phosphoadenylyl sulfate <=> Sulfite. Thioredoxin + 3'-Phosphoadenylyl sulfate <=> Thioredoxin disulfide + Sulfite + Adenosine 3',5'-bisphosphate (R02021, EC 1.8.4.8). Catalysed by phosphoadenosine phosphosulfate reductase: cysH (HKBS1_2530).
4) Sulfite <=> Hydrogen sulfide. Hydrogen sulfide + 6 Oxidized ferredoxin + 3 H2O <=> Sulfite + 6 Reduced ferredoxin + 6 H+ (R00859, EC 1.8.7.1). Catalysed by sulfite reductase (ferredoxin): nirA (HKBS1_2529).

UDP-Glc biosynthesis, Glc => UDP-Glc (module M00549, complete in this genome):
1) alpha-D-Glucose <=> alpha-D-Glucose 6-phosphate. Reaction R01786 (HKBS1_0682), as in step 1 of module M00001. Alternatively: Reaction R02189 (ppgK), as in step 1 of module M00001.
2) alpha-D-Glucose 6-phosphate <=> D-Glucose 1-phosphate. D-Glucose 1-phosphate <=> alpha-D-Glucose 6-phosphate (R00959, EC 5.4.2.2). Catalysed by phosphoglucomutase: pgmA (HKBS1_3234).
3) D-Glucose 1-phosphate <=> UDP-glucose. UTP + D-Glucose 1-phosphate <=> Diphosphate + UDP-glucose (R00289, EC 2.7.7.9). Catalysed by UTP--glucose-1-phosphate uridylyltransferase: galU (HKBS1_1045).

Glycine cleavage system (module M00621, complete in this genome):
1) Glycine + Lipoylprotein <=> [Protein]-S8-aminomethyldihydrolipoyllysine + CO2 (R03425, EC 1.4.4.2). Catalysed by glycine cleavage system P protein (glycine dehydrogenase): gcvB (HKBS1_1925).
2) [Protein]-S8-aminomethyldihydrolipoyllysine + Tetrahydrofolate <=> Dihydrolipoylprotein + 5,10-Methylenetetrahydrofolate + Ammonia (R04125, EC 2.1.2.10). Catalysed by glycine cleavage system T protein (aminomethyltransferase): gcvT (HKBS1_2337).
3) Dihydrolipoylprotein <=> Lipoylprotein. Dihydrolipoylprotein + NAD+ <=> Lipoylprotein + NADH + H+ (R03815, EC 1.8.1.4). Catalysed by dihydrolipoyl dehydrogenase: lpd.
4) From the substrate of step 2: Glycine + Tetrahydrofolate <=> Ammonia + 5,10-Methylenetetrahydrofolate. Glycine + Tetrahydrofolate + NAD+ <=> 5,10-Methylenetetrahydrofolate + Ammonia + CO2 + NADH + H+ (R01221, EC 1.4.1.27). Catalysed by glycine cleavage system P protein (glycine dehydrogenase): gcvB; dihydrolipoyl dehydrogenase: lpd; glycine cleavage system T protein (aminomethyltransferase): gcvT; glycine cleavage system H protein: gcvH (HKBS1_1919).

Leucine biosynthesis, 2-oxoisovalerate => 2-oxoisocaproate (module M00432, complete in this genome):
1) 3-Methyl-2-oxobutanoic acid + Acetyl-CoA <=> alpha-Isopropylmalate. alpha-Isopropylmalate + CoA <=> Acetyl-CoA + 3-Methyl-2-oxobutanoic acid + H2O (R01213, EC 2.3.3.13). Catalysed by 2-isopropylmalate synthase: leuA (HKBS1_3929).
2) alpha-Isopropylmalate => (2R,3S)-3-Isopropylmalate. alpha-Isopropylmalate <=> 2-Isopropylmaleate + H2O (R03968, EC 4.2.1.33). Catalysed by 3-isopropylmalate/(R)-2-methylmalate dehydratase large subunit: leuC (HKBS1_3145); 3-isopropylmalate/(R)-2-methylmalate dehydratase small subunit: leuD (HKBS1_3144). Then: (2R,3S)-3-Isopropylmalate <=> 2-Isopropylmaleate + H2O (R04001, EC 4.2.1.33). Catalysed by 3-isopropylmalate/(R)-2-methylmalate dehydratase large subunit: leuC; 3-isopropylmalate/(R)-2-methylmalate dehydratase small subunit: leuD.
3) (2R,3S)-3-Isopropylmalate <=> 4-Methyl-2-oxopentanoate. (2R,3S)-3-Isopropylmalate + NAD+ <=> (2S)-2-Isopropyl-3-oxosuccinate + NADH + H+ (R04426, EC 1.1.1.85). Catalysed by 3-isopropylmalate dehydrogenase: leuB (HKBS1_3152). Then: 4-Methyl-2-oxopentanoate + CO2 <=> (2S)-2-Isopropyl-3-oxosuccinate (R01652). Non-enzymatic.

dTDP-L-Rha biosynthesis, Glc-1P => dTDP-L-Rha (module M00793, complete in this genome):
1) D-Glucose 1-phosphate <=> dTDP-glucose. dTTP + D-Glucose 1-phosphate <=> Diphosphate + dTDP-glucose (R02328, EC 2.7.7.24). Catalysed by glucose-1-phosphate thymidylyltransferase: HKBS1_0350.
2) dTDP-glucose <=> dTDP-4-oxo-6-deoxy-D-glucose. dTDP-glucose <=> dTDP-4-oxo-6-deoxy-D-glucose + H2O (R06513, EC 4.2.1.46). Catalysed by dTDP-glucose 4,6-dehydratase: rmlB (HKBS1_3678), HKBS1_4008.
3) dTDP-4-oxo-6-deoxy-D-glucose <=> dTDP-4-dehydro-beta-L-rhamnose (R06514, EC 5.1.3.13). Catalysed by dTDP-4-dehydrorhamnose 3,5-epimerase: rmlC (HKBS1_3679).
4) dTDP-4-dehydro-beta-L-rhamnose <=> dTDP-L-rhamnose. dTDP-L-rhamnose + NADP+ <=> dTDP-4-dehydro-beta-L-rhamnose + NADPH + H+ (R02777, EC 1.1.1.133). Catalysed by dTDP-4-dehydrorhamnose reductase: rmlD (HKBS1_3454).

Glycogen biosynthesis, glucose-1P => glycogen/starch (module M00854, complete in this genome):
1) D-Glucose 1-phosphate <=> UDP-glucose. Reaction R00289 (galU), as in step 3 of module M00549.
2) UDP-glucose <=> Amylose. UDP-glucose + Amylose <=> UDP + Amylose (R00292, EC 2.4.1.11). Catalysed by glycogen synthase: HKBS1_3197.
3) From the substrate of step 1: D-Glucose 1-phosphate <=> ADP-glucose. ATP + D-Glucose 1-phosphate <=> Diphosphate + ADP-glucose (R00948, EC 2.7.7.27). Catalysed by glucose-1-phosphate adenylyltransferase: glgC (HKBS1_1294).
4) ADP-glucose <=> Amylose. Reaction R02421. No gene is listed for this step.
5) Amylose <=> Starch (R02110, EC 2.4.1.18). Catalysed by 1,4-alpha-glucan branching enzyme: glgB (HKBS1_1414); 1,4-alpha-glucan branching enzyme: HKBS1_3196.

Lipoic acid biosynthesis, plants and bacteria, octanoyl-ACP => dihydrolipoyl-E2/H (module M00881, complete in this genome):
1) Octanoyl-[acp] <=> [Lipoyl-carrier protein E2]-N6-octanoyl-L-lysine. Octanoyl-[acp] + Lipoyl-carrier protein E2 <=> [Lipoyl-carrier protein E2]-N6-octanoyl-L-lysine + Acyl-carrier protein (R12427, EC 2.3.1.181). Catalysed by lipoyl(octanoyl) transferase: lipB (HKBS1_2343).
2) [Lipoyl-carrier protein E2]-N6-octanoyl-L-lysine <=> Enzyme N6-(dihydrolipoyl)lysine. [Lipoyl-carrier protein E2]-N6-octanoyl-L-lysine + [Fe-S] cluster scaffold protein carrying a [4Fe-4S]2+ cluster + 2 S-Adenosyl-L-methionine + 2 Reduced [2Fe-2S] ferredoxin + 8 H+ <=> Enzyme N6-(dihydrolipoyl)lysine + [Fe-S] cluster scaffold protein + 2 Hydrogen sulfide + 4 Fe2+ + 2 L-Methionine + 2 5'-Deoxyadenosine + 2 Oxidized [2Fe-2S] ferredoxin (R12423, EC 2.8.1.8). Catalysed by lipoyl synthase: lipA (HKBS1_2344).
3) From the substrate of step 1: Octanoyl-[acp] <=> [Glycine cleavage system H]-N6-octanoyl-L-lysine. Octanoyl-[acp] + Glycine cleavage system H <=> [Glycine cleavage system H]-N6-octanoyl-L-lysine + Acyl-carrier protein (R12428, EC 2.3.1.181). Catalysed by lipoyl(octanoyl) transferase: lipB.
4) [Glycine cleavage system H]-N6-octanoyl-L-lysine <=> Dihydrolipoylprotein. [Glycine cleavage system H]-N6-octanoyl-L-lysine + [Fe-S] cluster scaffold protein carrying a [4Fe-4S]2+ cluster + 2 S-Adenosyl-L-methionine + 2 Reduced [2Fe-2S] ferredoxin + 8 H+ <=> Dihydrolipoylprotein + [Fe-S] cluster scaffold protein + 2 Hydrogen sulfide + 4 Fe2+ + 2 L-Methionine + 2 5'-Deoxyadenosine + 2 Oxidized [2Fe-2S] ferredoxin (R12424, EC 2.8.1.8). Catalysed by lipoyl synthase: lipA.

Proline metabolism (module M00972, complete in this genome):
1) L-Ornithine <=> L-Glutamate 5-semialdehyde. L-Ornithine + 2-Oxoglutarate <=> L-Glutamate 5-semialdehyde + L-Glutamate (R00667, EC 2.6.1.13). Catalysed by ornithine--oxo-acid transaminase: rocD1 (HKBS1_2454).
2) L-Glutamate 5-semialdehyde <=> (S)-1-Pyrroline-5-carboxylate. L-Glutamate 5-semialdehyde <=> (S)-1-Pyrroline-5-carboxylate + H2O (R03314). Non-enzymatic.
3) (S)-1-Pyrroline-5-carboxylate <=> L-Proline. L-Proline + NAD+ <=> (S)-1-Pyrroline-5-carboxylate + NADH + H+ (R01248, EC 1.5.1.2). Catalysed by pyrroline-5-carboxylate reductase: proC (HKBS1_0521). Alternatively: L-Proline + NADP+ <=> (S)-1-Pyrroline-5-carboxylate + NADPH + H+ (R01251, EC 1.5.1.2). Catalysed by pyrroline-5-carboxylate reductase: proC.
4) L-Proline <=> (S)-1-Pyrroline-5-carboxylate. L-Proline + Quinone <=> (S)-1-Pyrroline-5-carboxylate + Hydroquinone (R01253, EC 1.5.5.2). Catalysed by proline dehydrogenase: HKBS1_1268.

Serine biosynthesis, glycerate-3P => serine (module M00020, complete in this genome):
1) 3-Phospho-D-glycerate <=> 3-Phosphonooxypyruvate. 3-Phospho-D-glycerate + NAD+ <=> 3-Phosphonooxypyruvate + NADH + H+ (R01513, EC 1.1.1.95). Catalysed by D-3-phosphoglycerate dehydrogenase / 2-oxoglutarate reductase: serA2 (HKBS1_0764), serA1 (HKBS1_3153).
2) 3-Phosphonooxypyruvate <=> O-Phospho-L-serine. O-Phospho-L-serine + 2-Oxoglutarate <=> 3-Phosphonooxypyruvate + L-Glutamate (R04173, EC 2.6.1.52). Catalysed by phosphoserine aminotransferase: serC (HKBS1_0927).
3) O-Phospho-L-serine <=> L-Serine. O-Phospho-L-serine + H2O <=> L-Serine + Orthophosphate (R00582, EC 3.1.3.3). Catalysed by phosphoserine phosphatase: serB2 (HKBS1_3208).

C10-C20 isoprenoid biosynthesis, bacteria (module M00364, complete in this genome):
1) Dimethylallyl diphosphate + Isopentenyl diphosphate <=> Geranyl diphosphate. Dimethylallyl diphosphate + Isopentenyl diphosphate <=> Diphosphate + Geranyl diphosphate (R01658, EC 2.5.1.1). Catalysed by geranylgeranyl diphosphate synthase, type I: grcC2 (HKBS1_1041), idsA2 (HKBS1_2297), HKBS1_3583, idsA1 (HKBS1_3599).
2) Geranyl diphosphate + Isopentenyl diphosphate <=> trans,trans-Farnesyl diphosphate. Geranyl diphosphate + Isopentenyl diphosphate <=> Diphosphate + trans,trans-Farnesyl diphosphate (R02003, EC 2.5.1.10). Catalysed by geranylgeranyl diphosphate synthase, type I: grcC2, idsA2, HKBS1_3583, idsA1.
